One subsystem of AGORA2 Bacteroides finegoldii DSM 17565, a genome-scale metabolic model of Bacteroides finegoldii DSM 17565, version 2.01: 11 reactions and 9 genes.

- ATP + 5-Phospho-alpha-D-ribose 1-diphosphate → Diphosphate + 1-(5-Phosphoribosyl)-ATP in the cytosol. ATP phosphoribosyltransferase (EC 2.4.2.17), encoded by 483215.6.2500_1.peg.
- Water + 1-(5-Phosphoribosyl)-ATP → proton + Diphosphate + 1-(5-Phosphoribosyl)-AMP in the cytosol. phosphoribosyl-ATP pyrophosphatase (EC 3.6.1.31), encoded by 483215.6.244_5_4.peg.
- Water + 1-(5-Phosphoribosyl)-AMP → 1-(5-Phosphoribosyl)-5-[(5-phosphoribosylamino)methylideneamino]imidazole-4-carboxamide in the cytosol. phosphoribosyl-AMP cyclohydrolase (EC 3.5.4.19), encoded by 483215.6.244_5_4.peg.
- 1-(5-Phosphoribosyl)-5-[(5-phosphoribosylamino)methylideneamino]imidazole-4-carboxamide ⇌ 5-[(5-phospho-1-deoxyribulos-1-ylamino)methylideneamino]-1-(5-phosphoribosyl)imidazole-4-carboxamide in the cytosol. 1-(5-phosphoribosyl)-5-[(5-phosphoribosylamino)methylideneamino)imidazole-4-carboxamide isomerase (EC 5.3.1.16), encoded by 483215.6.246_6.peg.
- L-glutamine + 5-[(5-phospho-1-deoxyribulos-1-ylamino)methylideneamino]-1-(5-phosphoribosyl)imidazole-4-carboxamide → 5-Amino-1-(5-Phospho-D-ribosyl)imidazole-4-carboxamide + D-erythro-1-(Imidazol-4-yl)glycerol 3-phosphate + L-glutamate + proton in the cytosol. Imidazole-glycerol-3-phosphate synthase (EC 2.4.2.-), encoded by 483215.6.247_7.peg.
- D-erythro-1-(Imidazol-4-yl)glycerol 3-phosphate → Water + 3-(Imidazol-4-yl)-2-oxopropyl phosphate in the cytosol. imidazoleglycerol-phosphate dehydratase (EC 4.2.1.19), encoded by 483215.6.2503_11_8.peg.
- 2-Oxoglutarate + L-Histidinol phosphate ⇌ L-glutamate + 3-(Imidazol-4-yl)-2-oxopropyl phosphate in the cytosol. Histidinol-phosphate aminotransferase (EC 2.6.1.9), encoded by 483215.6.2502_9.peg.
- Water + L-Histidinol phosphate → L-Histidinol + hydrogenphosphate in the cytosol. histidinol-phosphatase (EC 3.1.3.15), encoded by 483215.6.2503_11_8.peg or 483215.6.486_11.peg.
- Water + L-Histidinol + 2 Nicotinamide adenine dinucleotide → 3 proton + L-histidine + 2 Nicotinamide adenine dinucleotide - reduced in the cytosol. histidinol dehydrogenase (EC 1.1.1.23), encoded by 483215.6.2501_15.peg.
- L-Histidinol + Nicotinamide adenine dinucleotide ⇌ proton + L-Histidinal + Nicotinamide adenine dinucleotide - reduced in the cytosol. L-histidinol:NAD+ oxidoreductase, encoded by 483215.6.peg.2501.
- Water + L-Histidinal + Nicotinamide adenine dinucleotide → 2 proton + L-histidine + Nicotinamide adenine dinucleotide - reduced in the cytosol. L-histidinal:NAD+ oxidoreductase, encoded by 483215.6.peg.2501.

Subsystem: Histidine metabolism